A KEGG organism pathway
Organism: Bacillus velezensis UCMB5036 (Prokaryotes > Bacteria > Bacilli > Bacillus)
The steps and any description are KEGG's general ones. This genome's genes are matched to them by orthology.

Genes
recJ (BAM5036_2414): putative single-strand DNA-specific exonuclease [K07462; EC 3.1.-.-]
ssbB (BAM5036_3281): single-strand DNA-binding protein [K03111]
ssbA (BAM5036_3715): single-strand DNA-binding protein [K03111]
recF (BAM5036_0005): DNA repair and genetic recombination factor [K03629]
recO (BAM5036_2277): DNA double strand break repair and homologous recombination factor [K03584]
recR (BAM5036_0023): DNA repair and recombination protein [K06187]
recA (BAM5036_1615): multifunctional SOS repair factor [K03553]
polA (BAM5036_2553): DNA polymerase I [K02335; EC 2.7.7.7]
ruvA (BAM5036_2426): Holliday junction DNA helicase [K03550]
ruvB (BAM5036_2425): Holliday junction DNA helicase, ATP-dependent component [K03551; EC 5.6.2.4]
recG (BAM5036_1506): ATP-dependent DNA helicase recG (branch migrating ATP-dependent DNA helicase involved in DNA recombination and repair) [K03655; EC 5.6.2.4]
recD (BAM5036_2400): Exodeoxyribonuclease V alpha chain [K03581; EC 3.1.11.5]
dnaE (BAM5036_2569): DNA polymerase III (alpha subunit) [K02337; EC 2.7.7.7]
polC (BAM5036_1579): DNA polymerase III (alpha subunit) [K03763; EC 2.7.7.7]
dnaN (BAM5036_0003): DNA polymerase III (beta subunit) [K02338; EC 2.7.7.7]
dnaX (BAM5036_0021): DNA polymerase III subunit gamma/tau [K02343; EC 2.7.7.7]
holA (BAM5036_2306): DNA polymerase delta subunit [K02340; EC 2.7.7.7]
holB (BAM5036_0034): DNA polymerase III delta' subunit [K02341; EC 2.7.7.7]
priA (BAM5036_1490): primosomal replication factor Y (primosomal protein N') [K04066; EC 5.6.2.4]

Name of this pathway: Homologous recombination - Bacillus velezensis UCMB5036
KEGG pathway baml03440
Class: Genetic Information Processing > Replication and repair

Homologous recombination (HR) is essential for the accurate repair of DNA double-strand breaks (DSBs), potentially lethal lesions. HR takes place in the late S-G2 phase of the cell cycle and involves the generation of a single-stranded region of DNA, followed by strand invasion, formation of a Holliday junction, DNA synthesis using the intact strand as a template, branch migration and resolution. It is investigated that RecA/Rad51 family proteins play a central role. The breast cancer susceptibility protein Brca2 and the RecQ helicase BLM (Bloom syndrome mutated) are tumor suppressors that maintain genome integrity, at least in part, through HR.
